# Fatty acid metabolism - Paenibacillus glycanilyticus DQ-1
KEGG pathway pgly01212
Organism: Paenibacillus glycanilyticus DQ-1
The steps and any description are KEGG's general ones. This genome's genes are matched to them by orthology.
Only part of this genome's gene assignments is listed here.
Class: Pathway map

Reactions
* Acetyl-CoA => Malonyl-CoA. ATP + Acetyl-CoA + HCO3- <=> ADP + Orthophosphate + Malonyl-CoA (R00742, EC 6.4.1.2). Catalysed by acetyl-CoA carboxylase, biotin carboxylase subunit: accC (ACR9FF_11315); acetyl-CoA carboxylase carboxyl transferase subunit beta: accD (ACR9FF_21915).
